# Cardiolipin Biosynthesis CL(13:0/i-19:0/i-19:0/i-20:0) (PW274802)

Organism: Mus musculus
Category: Metabolic
Propagated by homology from PW200301

## Description
Cardiolipin (CL) is an important component of the inner mitochondrial membrane where it constitutes about 20% of the total lipid composition. It is essential for the optimal function of numerous enzymes that are involved in mitochondrial energy metabolism (Wikipedia). Cardiolipin biosynthesis occurs mainly in the mitochondria, but there also exists an alternative synthesis route for CDP-diacylglycerol that takes place in the endoplasmic reticulum. This second route may supplement this pathway. All membrane-localized enzymes are coloured dark green in the image. First, dihydroxyacetone phosphate (or glycerone phosphate) from glycolysis is used by the cytosolic enzyme glycerol-3-phosphate dehydrogenase [NAD(+)] to synthesize sn-glycerol 3-phosphate. Second, the mitochondrial outer membrane enzyme glycerol-3-phosphate acyltransferase esterifies an acyl-group to the sn-1 position of sn-glycerol 3-phosphate to form 1-acyl-sn-glycerol 3-phosphate (lysophosphatidic acid or LPA). Third, the enzyme 1-acyl-sn-glycerol-3-phosphate acyltransferase converts LPA into phosphatidic acid (PA or 1,2-diacyl-sn-glycerol 3-phosphate) by esterifying an acyl-group to the sn-2 position of the glycerol backbone. PA is then transferred to the inner mitochondrial membrane to continue cardiolipin synthesis. Fourth, magnesium-dependent phosphatidate cytidylyltransferase catalyzes the conversion of PA into CDP-diacylglycerol. Fifth, CDP-diacylglycerol--glycerol-3-phosphate 3-phosphatidyltransferase synthesizes phosphatidylglycerophosphate (PGP). Sixth, phosphatidylglycerophosphatase and protein-tyrosine phosphatase dephosphorylates PGP to form phosphatidylglycerol (PG). Last, cardiolipin synthase catalyzes the synthesis of cardiolipin by transferring a phosphatidyl group from a second CDP-diacylglycerol to PG. It requires a divalent metal cation cofactor.

## Reactions among these elements
1. Dihydroxyacetone phosphate + NADH => Glycerol 3-phosphate + NAD; catalyst: Glycerol-3-phosphate dehydrogenase [NAD(+)], cytoplasmic (Gpd1)

## Proteins
Glycerol-3-phosphate dehydrogenase [NAD(+)], cytoplasmic (Gpd1, P13707); Glycerol-3-phosphate dehydrogenase [NAD(+)], cytoplasmic (Gpd1, Q5DTS5); 1-Acyl-sn-glycerol-3-phosphate acyltransferase epsilon (Agpat5, Q9D1E8); 1-acyl-sn-glycerol-3-phosphate acyltransferase epsilon (Agpat5, Q8CGN6); Phosphatidate cytidylyltransferase 2 (Cds2, Q99L43); Phosphatidate cytidylyltransferase 2 (Cds2, Q6NSU1); CDP-diacylglycerol--glycerol-3-phosphate 3-phosphatidyltransferase, mitochondrial (Pgs1, Q8BHF7); CDP-diacylglycerol--glycerol-3-phosphate 3-phosphatidyltransferase, mitochondrial (Pgs1, Q8R4R7); Phosphatidylglycerophosphatase and protein-tyrosine phosphatase 1 (Ptpmt1, Q66GT5); Phosphatidylglycerophosphatase and protein-tyrosine phosphatase 1 (Ptpmt1, Q9D622); Glycerol-3-phosphate acyltransferase; Cardiolipin synthase

## Genes in the diagram
Gpam, Crls1

## Metabolites
CDP-DG(i-19:0/i-20:0); Coenzyme A; Cytidine monophosphate; Cytidine triphosphate; Dihydroxyacetone phosphate; Glycerol 3-phosphate; Hydrogen Ion; Isononadecanoyl-CoA; NAD; NADH; PG(16:0/16:0); Phosphate; Pyrophosphate; Tridecanoyl-CoA; Water